One subsystem of AGORA2 Salmonella enterica subsp enterica serovar Agona str 45 E 09, a genome-scale metabolic model of Salmonella enterica subsp enterica serovar Agona str 45 E 09, version 2.01: 38 reactions and 40 genes.

1. R07384
   CMP + 2 H+ + Plasmenylethanolamine <-> 1-Alkenyl-2-acylglycerol + CDP-ethanolamine(1-)  (cytosol)
   Genes: SA45_RS18175 or WP_000964138.1
   MetaNetX MNXR17268

2. Ethanolamine ammonia-lyase, EC 4.3.1.7
   Ethanolamine -> Acetaldehyde + Ammonium  (cytosol)
   Genes: (WP_000769990.1 or SA45_RS25010) or (WP_000372344.1 or SA45_RS25005) or (SA45_RS15630 or WP_000423763.1)
   Rhea 15316; KEGG R00749; MetaNetX MNXR97968

3. Ethanolamine phosphorylase, EC 4.99.1.-
   Ethanolamine + phosphate -> (2-Aminoethyl)phosphonate + Hydrogen peroxide  (cytosol)
   Genes: SA45_RS16520 or SA45_RS22915
   MetaNetX MNXR15609

4. glucosamine-1-phosphate N-acetyltransferase, EC 2.3.1.157
   Acetyl-CoA + D-Glucosamine 1-phosphate -> N-Acetyl-D-glucosamine 1-phosphate + CoA + H+  (cytosol)
   Genes: 1265653.3.3380_5_4.peg
   MetaNetX MNXR2417

5. glutamine synthetase (uaaAgld), EC 6.3.1.2
   ATP + Ammonium + Undecaprenyl-diphospho-N-acetylmuramoyl-(N-acetylglucosamine)-L-alanyl-D-glutamyl-L-lysyl-D-alanyl-D-alanine -> ADP + H+ + phosphate + Undecaprenyl-diphospho-N-acetylmuramoyl-(N-acetylglucosamine)-L-alanyl-D-glutaminyl-L-lysyl-D-alanyl-D-alanine  (cytosol)
   Genes: SA45_RS18905
   MetaNetX MNXR83019

6. Hexadecanoyl(palmitoyl)-glycerol-3-phosphate O-acyltransferase
   Glycerol 3-phosphate + fa6coa,Iso-C16:0 CoA Isohexadecanoyl-CoA <-> 1-hexadecanoyl-sn-glycerol 3-phosphate + CoA  (cytosol)
   Genes: (WP_001272784.1 or SA45_RS24730) or (SA45_RS15830 and SA45_RS24545)
   MetaNetX MNXR80496

7. phosphoglucosamine mutase, EC 5.4.2.10
   D-Glucosamine 1-phosphate <-> D-Glucosamine 6-phosphate  (cytosol)
   Genes: 1265653.3.703_3.peg
   MetaNetX MNXR4183

8. Stearoyl-glycerol-3-phosphate O-acyltransferase
   Glycerol 3-phosphate + Stearoyl-CoA (n-C18:0CoA) -> 1-octadecanoyl-sn-glycerol 3-phosphate + CoA  (cytosol)
   Genes: (WP_001272784.1 or SA45_RS24730) or (SA45_RS15830 and SA45_RS24545)
   MetaNetX MNXR92341

9. Tetradecanoyl-CoA(myristoyl)-glycerol-3-phosphate O-acyltransferase
   Glycerol 3-phosphate + Tetradecanoyl-CoA (n-C14:0CoA) <-> 1-tetradecanoyl-sn-glycerol 3-phosphate + CoA  (cytosol)
   Genes: (WP_001272784.1 or SA45_RS24730) or (SA45_RS15830 and SA45_RS24545)
   MetaNetX MNXR28660

10. dTDP-4-amino-4,6-dideoxy-D-glucose transaminase, EC 2.6.1.59
   dTDP-4-dehydro-6-deoxy-alpha-D-glucose(2-) + L-glutamate -> 2-Oxoglutarate + dTDP-4-amino-4,6-dideoxy-D-galactose  (cytosol)
   Genes: SA45_RS21825
   MetaNetX MNXR76035

11. dTDP-4-amino-4,6-dideoxy-D-glucose acetyltransferase, EC 2.3.1.210
   Acetyl-CoA + dTDP-4-amino-4,6-dideoxy-D-galactose -> CoA + dTDP-4-acetamido-4,6-dideoxy-D-galactose + H+  (cytosol)
   Genes: SA45_RS21820
   MetaNetX MNXR94268

12. DTDP-4-Dehydrorhamnose 3, 5-Epimerase, EC 5.1.3.13
   dTDP-4-dehydro-6-deoxy-alpha-D-glucose(2-) -> dTDP-4-dehydro-6-deoxy-L-mannose(2-)  (cytosol)
   Genes: WP_001747576.1 or SA45_RS16175
   MetaNetX MNXR74752

13. myristoyl-lipoteichoic acid synthesis (n=24), linked, N-acetylglucosamine substituted, EC 2.7.8.-
   Myristoyllipoteichoic acid (n=24), linked, unsubstituted + 24 UDP-N-acetyl-alpha-D-glucosamine(2-) <-> 24 H+ + Myristoyllipoteichoic acid (n=24), linked, N-acetyl-D-glucosamine + 24 UDP  (cytosol)
   Genes: SA45_RS21790
   MetaNetX MNXR67455

14. palmitoyl-lipoteichoic acid synthesis (n=24), linked, N-acetylglucosamine substituted, EC 2.7.8.-
   Palmitoyllipoteichoic acid (n=24), linked, unsubstituted + 24 UDP-N-acetyl-alpha-D-glucosamine(2-) <-> 24 H+ + Palmitoyllipoteichoic acid (n=24), linked, N-acetyl-D-glucosamine + 24 UDP  (cytosol)
   Genes: SA45_RS21790
   MetaNetX MNXR67454

15. stearoyl-lipoteichoic acid synthesis (n=24), linked, N-acetylglucosamine substituted, EC 2.7.8.-
   Stearoyllipoteichoic acid (n=24), linked, unsubstituted + 24 UDP-N-acetyl-alpha-D-glucosamine(2-) <-> 24 H+ + Stearoyllipoteichoic acid (n=24), linked, N-acetyl-D-glucosamine + 24 UDP  (cytosol)
   Genes: SA45_RS21790
   MetaNetX MNXR67456

16. anteisopentadecanoyl-lipoteichoic acid synthesis (n=24), linked, N-acetylglucosamine substituted, EC 2.7.8.-
   Anteisopentadecanoyllipoteichoic acid (n=24), linked, unsubstituted + 24 UDP-N-acetyl-alpha-D-glucosamine(2-) <-> Anteisopentadecanoyllipoteichoic acid (n=24), linked, N-acetyl-D-glucosamine + 24 H+ + 24 UDP  (cytosol)
   Genes: SA45_RS21790
   MetaNetX MNXR67461

17. anteisoheptadecanoyl-lipoteichoic acid synthesis (n=24), linked, N-acetylglucosamine substituted, EC 2.7.8.-
   Anteisoheptadecanoyllipoteichoic acid (n=24), linked, unsubstituted + 24 UDP-N-acetyl-alpha-D-glucosamine(2-) <-> Anteisoheptadecanoyllipoteichoic acid (n=24), linked, N-acetyl-D-glucosamine + 24 H+ + 24 UDP  (cytosol)
   Genes: SA45_RS21790
   MetaNetX MNXR67458

18. isotetradecanoyl-lipoteichoic acid synthesis (n=24), linked, N-acetylglucosamine substituted, EC 2.7.8.-
   Isotetradecanoyllipoteichoic acid (n=24), linked, unsubstituted + 24 UDP-N-acetyl-alpha-D-glucosamine(2-) <-> 24 H+ + Isotetradecanoyllipoteichoic acid (n=24), linked, N-acetyl-D-glucosamine + 24 UDP  (cytosol)
   Genes: SA45_RS21790
   MetaNetX MNXR67459

19. isopentadecanoyl-lipoteichoic acid synthesis (n=24), linked, N-acetylglucosamine substituted, EC 2.7.8.-
   Isopentadecanoyllipoteichoic acid (n=24), linked, unsubstituted + 24 UDP-N-acetyl-alpha-D-glucosamine(2-) <-> 24 H+ + Isopentadecanoyllipoteichoic acid (n=24), linked, N-acetyl-D-glucosamine + 24 UDP  (cytosol)
   Genes: SA45_RS21790
   MetaNetX MNXR67460

20. isohexadecanoyl-lipoteichoic acid synthesis (n=24), linked, N-acetylglucosamine substituted, EC 2.7.8.-
   Isohexadecanoyllipoteichoic acid (n=24), linked, unsubstituted + 24 UDP-N-acetyl-alpha-D-glucosamine(2-) <-> 24 H+ + Isohexadecanoyllipoteichoic acid (n=24), linked, N-acetyl-D-glucosamine + 24 UDP  (cytosol)
   Genes: SA45_RS21790
   MetaNetX MNXR67462

21. isoheptadecanoyl-lipoteichoic acid synthesis (n=24), linked, N-acetylglucosamine substituted, EC 2.7.8.-
   Isoheptadecanoyllipoteichoic acid (n=24), linked, unsubstituted + 24 UDP-N-acetyl-alpha-D-glucosamine(2-) <-> 24 H+ + Isoheptadecanoyllipoteichoic acid (n=24), linked, N-acetyl-D-glucosamine + 24 UDP  (cytosol)
   Genes: SA45_RS21790
   MetaNetX MNXR67457

22. UDP-N-acetylenolpyruvoylglucosamine reductase, EC 1.1.1.158
   H+ + NADPH + UDP-N-acetyl-3-O-(1-carboxyvinyl)-D-glucosamine -> NADP+ + UDP-N-acetylmuramate  (cytosol)
   Genes: WP_000149799.1 or SA45_RS16675
   MetaNetX MNXR55988

23. UDP-N-acetylmuramoyl-L-alanine synthetase, EC 6.3.2.8
   L-alanine + ATP + UDP-N-acetylmuramate -> ADP + H+ + phosphate + UDP-N-acetylmuramoyl-L-alanine  (cytosol)
   Genes: SA45_RS18195 or (WP_000919206.1 or WP_000167226.1)
   MetaNetX MNXR55986

24. UDP-N-acetylmuramoyl-L-alanyl-D-glutamate synthetase, EC 6.3.2.9
   ATP + D-Glutamate + UDP-N-acetylmuramoyl-L-alanine -> ADP + H+ + phosphate + UDP-N-acetylmuramoyl-L-alanyl-D-glutamate  (cytosol)
   Genes: SA45_RS18180
   MetaNetX MNXR5205

25. UDP-N-acetylmuramoyl-L-alanyl-D-glutamate:L-lysine ligase
   ATP + L-lysine + UDP-N-acetylmuramoyl-L-alanyl-D-glutamate <-> ADP + H+ + phosphate + UDP-N-acetylmuramoyl-L-alanyl-alpha-D-glutamyl-L-lysine  (cytosol)
   Genes: SA45_RS08325 or WP_006493293.1

26. UDP-N-acetylmuramoyl-L-alanyl-D-glutamyl-meso-2,6-diaminopimelate synthetase, EC 6.3.2.13
   meso-2,6-Diaminoheptanedioate + ATP + UDP-N-acetylmuramoyl-L-alanyl-D-glutamate -> ADP + H+ + phosphate + UDP-N-acetylmuramoyl-L-alanyl-D-gamma-glutamyl-meso-2,6-diaminopimelate  (cytosol)
   Genes: SA45_RS18165
   MetaNetX MNXR5186

27. UDP-N-acetylmuramoyl-L-alanyl-D-glutamyl-meso-2,6-diaminopimeloyl-D-alanyl-D-alanine synthetase, EC 6.3.2.15
   D-Alanyl-D-alanine + ATP + UDP-N-acetylmuramoyl-L-alanyl-D-gamma-glutamyl-meso-2,6-diaminopimelate -> ADP + H+ + phosphate + UDP-N-acetylmuramoyl-L-alanyl-D-glutamyl-meso-2,6-diaminopimeloyl-D-alanyl-D-alanine  (cytosol)
   MetaNetX MNXR5251

28. phospho-N-acetylmuramoyl-pentapeptide-transferase (meso-2,6-diaminopimelate), EC 2.7.8.13
   Undecaprenyl phosphate + UDP-N-acetylmuramoyl-L-alanyl-D-glutamyl-meso-2,6-diaminopimeloyl-D-alanyl-D-alanine -> Undecaprenyl-diphospho-N-acetylmuramoyl-L-alanyl-D-glutamyl-meso-2,6-diaminopimeloyl-D-alanyl-D-alanine + UMP  (cytosol)
   Genes: WP_000964138.1 or SA45_RS18175
   MetaNetX MNXR4101

29. UDP-N-acetylglucosamine-N-acetylmuramyl-(pentapeptide)pyrophosphoryl-undecaprenol N-acetylglucosamine transferase, EC 2.4.1.227
   UDP-N-acetyl-alpha-D-glucosamine(2-) + Undecaprenyl-diphospho-N-acetylmuramoyl-L-alanyl-D-glutamyl-meso-2,6-diaminopimeloyl-D-alanyl-D-alanine -> H+ + Undecaprenyl-diphospho-N-acetylmuramoyl-(N-acetylglucosamine)-L-ala-D-glu-meso-2,6-diaminopimeloyl-D-ala-D-ala + UDP  (cytosol)
   Genes: SA45_RS18190 or WP_000016613.1
   MetaNetX MNXR55985

30. glutamine synthetase (uaagmda), EC 6.3.1.2
   ATP + Ammonium + Undecaprenyl-diphospho-N-acetylmuramoyl-(N-acetylglucosamine)-L-ala-D-glu-meso-2,6-diaminopimeloyl-D-ala-D-ala -> ADP + H+ + phosphate + Undecaprenyl-diphospho-N-acetylmuramoyl-(N-acetylglucosamine)-L-alanyl-D-glutaminyl-meso-2,6-diaminopimeloyl-D-alanyl-D-alanine  (cytosol)
   Genes: SA45_RS18905
   MetaNetX MNXR83021

31. Peptidoglycan subunit synthesis
   Peptidoglycan polymer (n-1 subunits) + H+ + Undecaprenyl-diphospho-N-acetylmuramoyl-(N-acetylglucosamine)-L-ala-D-glu-meso-2,6-diaminopimeloyl-D-ala-D-ala -> Peptidoglycan polymer (n subunits) + CO2 + Undecaprenyl diphosphate  (cytosol)
   Genes: SA45_RS27335 or SA45_RS20850
   MetaNetX MNXR67415

32. undecaprenyl-diphosphatase, EC 3.6.1.27
   H2O + Undecaprenyl diphosphate -> H+ + phosphate + Undecaprenyl phosphate  (cytosol)
   Genes: WP_001281933.1 or WP_001747665.1 or SA45_RS24555
   MetaNetX MNXR55989

33. UDP-N-acetylglucosamine:undecaprenylphosphate N-acetylglucosamine -1-phosphate transferase, EC 2.7.8.33
   UDP-N-acetyl-alpha-D-glucosamine(2-) + Undecaprenyl phosphate -> UMP + Undecaprenyl diphospho N-acetyl-glucosamine  (cytosol)
   Genes: SA45_RS21790
   MetaNetX MNXR81467

34. phospho-N-acetylmuramoyl-pentapeptide-transferase (gamma-glutamate), EC 2.7.8.13
   UDP-N-acetylmuramoyl-L-alanyl-gamma-D-glutamyl-L-lysyl-D-alanyl-D-alanine + Undecaprenyl phosphate -> Undecaprenyl-diphospho-N-acetylmuramoyl-L-alanyl-gamma-D-glutamyl-L-lysyl-D-alanyl-D-alanine + UMP  (cytosol)
   Genes: WP_000964138.1 or SA45_RS18175
   MetaNetX MNXR55822

35. UDP-N-acetylglucosamine-N-acetylmuramyl-(pentapeptide)pyrophosphoryl-undecaprenol N-acetylglucosamine transferase, EC 2.4.1.227
   Undecaprenyl-diphospho-N-acetylmuramoyl-L-alanyl-gamma-D-glutamyl-L-lysyl-D-alanyl-D-alanine + UDP-N-acetyl-alpha-D-glucosamine(2-) -> H+ + Undecaprenyl-diphospho-N-acetylmuramoyl-(N-acetylglucosamine)-L-alanyl-gamma-D-glutamyl-L-lysyl-D-alanyl-D-alanine + UDP  (cytosol)
   Genes: SA45_RS18190 or WP_000016613.1
   MetaNetX MNXR55984

36. glutamine synthetase (uaaGgla), EC 6.3.1.2
   ATP + Ammonium + Undecaprenyl-diphospho-N-acetylmuramoyl-(N-acetylglucosamine)-L-alanyl-gamma-D-glutamyl-L-lysyl-D-alanyl-D-alanine -> ADP + H+ + phosphate + Undecaprenyl-diphospho-N-acetylmuramoyl-(N-acetylglucosamine)-L-alanyl-D-isoglutaminyl-L-lysyl-D-alanyl-D-alanine  (cytosol)
   Genes: SA45_RS18905
   MetaNetX MNXR83020

37. Undecaprenyl diphosphate synthase, EC 2.5.1.31
   Farnesyl diphosphate + 8 Isopentenyl diphosphate -> 8 Diphosphate + Undecaprenyl diphosphate  (cytosol)
   Genes: SA45_RS23745
   MetaNetX MNXR55990

38. URFGTT, EC 2.1.1.-
   2-Octaprenyl-6-methoxy-1,4-benzoquinone + S-Adenosyl-L-methionine -> 2-Octaprenyl-3-methyl-6-methoxy-1,4-benzoquinone + S-Adenosyl-L-homocysteine + H+  (cytosol)
   Genes: 1265653.3.3324_13.peg
   MetaNetX MNXR56039

Genes: SA45_RS21790, SA45_RS08325, WP_006493293.1, SA45_RS18175, WP_000964138.1, WP_000769990.1, SA45_RS25010, WP_000372344.1, SA45_RS25005, SA45_RS15630, WP_000423763.1, SA45_RS16520, SA45_RS22915, 1265653.3.3380_5_4.peg, SA45_RS18905, WP_001272784.1, SA45_RS24730, SA45_RS15830, SA45_RS24545, SA45_RS27335, SA45_RS20850, 1265653.3.703_3.peg, SA45_RS21820, SA45_RS21825, WP_001747576.1, SA45_RS16175, SA45_RS18165, SA45_RS18190, WP_000016613.1, SA45_RS18180, SA45_RS18195, WP_000919206.1, WP_000167226.1, WP_000149799.1, SA45_RS16675, WP_001281933.1, WP_001747665.1, SA45_RS24555, SA45_RS23745, 1265653.3.3324_13.peg

Subsystem: Cell wall biosynthesis